Glycerophospholipid metabolism in Fusobacterium nucleatum
Subsystem of 155615.5 (emmamglass/PATHGENN), a genome-scale metabolic model of Fusobacterium nucleatum. It holds 18 reactions and 17 genes.
The model file names no subsystems; reactions are grouped by the subsystem or pathway that their identifiers have in BiGG, VMH, KEGG or MetaCyc, so a group may be only a fragment of its pathway.
The model names genes by KEGG entries, such as gai:IMCC3135_25225. These are probably homologs, not this organism's own genes.

- L-1-Lysophosphatidylethanolamine + H2O <=> Glycerophosphoethanolamine + Carboxylic acid + H+ in the cytosol. L-2-Lysophosphatidylethanolamine aldehydohydrolase (EC 3.1.1.5), encoded by gai:IMCC3135_25225.
- L-2-Lysophosphatidylethanolamine + H2O <=> Carboxylic acid + H+ + Glycerophosphoethanolamine in the cytosol. 1-Acyl-sn-glycero-3-phosphoethanolamine aldehydohydrolase (EC 3.1.1.5), encoded by gai:IMCC3135_25225.
- 2-Lysolecithin + H2O <=> Carboxylic acid + H+ + Glycerophosphocholine in the cytosol. 2-Lysophosphatidylcholine Acylhydrolase (EC 3.1.1.5), encoded by gai:IMCC3135_25225.
- 3-Lysolecithin + H2O <=> Glycerophosphocholine + H+ + Fatty acid in the cytosol. 2-Acyl-sn-glycero-3-phosphocholine acylhydrolase (EC 3.1.1.5), encoded by gai:IMCC3135_25225.
- H2O + Glycerophosphocholine => Choline + H+ + Glycerol-3-phosphate in the cytosol. Sn-Glycero-3-Phosphocholine Glycerophosphohydrolase (EC 3.1.4.2, 3.1.4.46), encoded by fnc:HMPREF0946_01753 or fnt:HMPREF0405_01780 or fnc:HMPREF0946_01633.
- Glycerol-3-phosphate + FAD <=> Glycerone-phosphate + FADH2 in the cytosol. RXN-6841 (EC 1.1.5.3, 1.1.99.5), encoded by fnt:HMPREF0405_01459.
- NAD + Glycerol-3-phosphate <=> NADH + H+ + Glycerone-phosphate in the cytosol. 1.1.1.8-RXN (EC 1.1.1.94), encoded by fnc:HMPREF0946_00379.
- NADP + Glycerol-3-phosphate <=> NADPH + H+ + Glycerone-phosphate in the cytosol. Glycerol-3-Phosphate Dehydrogenase (Nad(P)+)-(Nadp) (EC 1.1.1.94), encoded by fnc:HMPREF0946_00379.
- CDP-diacylglycerol + Glycerol-3-phosphate <=> CMP + H+ + Phosphatidylglycerophosphate in the cytosol. CDPdiacylglycerol:sn-glycerol-3-phosphate 3-phosphatidyltransferase (EC 2.7.8.5), encoded by fnc:HMPREF0946_01304 or fnc:HMPREF0946_00767.
- Phosphatidylglycerophosphate + H2O <=> Phosphatidylglycerol + Phosphate in the cytosol. Phosphatidylglycerophosphate phosphohydrolase (EC 3.1.3.27), encoded by fnt:HMPREF0405_01760.
- 2 Phosphatidylglycerol <=> Cardiolipin + Glycerol in the cytosol. cardiolipin synthase (EC 2.7.8.-), encoded by fnc:HMPREF0946_00394.
- H2O + Glycerophosphoethanolamine => Aminoethanol + H+ + Glycerol-3-phosphate in the cytosol. Glycerophosphodiester phosphodiesterase (Glycerophosphoethanolamine) (EC 3.1.4.2, 3.1.4.46), encoded by fnc:HMPREF0946_01753 or fnt:HMPREF0405_01780 or fnc:HMPREF0946_01633.
- DGHS + 3 S-Adenosyl-L-methionine <=> DGTS + 3 S-Adenosyl-homocysteine + 3 H+ in the cytosol. S-adenosylmethionine:diacylglycerylhomoserine N-methyltransferase (diacylglyceryl-N,N,N-trimethylhomoserine-forming), encoded by oan:Oant_1727.
- Phosphatidylethanolamine + S-Adenosyl-L-methionine <=> Phosphatidyl-N-methylethanolamine + S-Adenosyl-homocysteine + H+ in the cytosol. S-Adenosyl-L-methionine:phosphatidylethanolamine N-methyltransferase (EC 2.1.1.17), encoded by btt:HD73_5137.
- Phosphatidyl-N-dimethylethanolamine + S-Adenosyl-L-methionine <=> Lecithin + S-Adenosyl-homocysteine + H+ in the cytosol. S-Adenosyl-L-Methionine:Phosphatidyl-N-Dimethylethanolamine N-Methyltransferase (EC 2.1.1.71), encoded by btt:HD73_5137.
- S-Adenosyl-L-methionine + Phosphatidyl-N-methylethanolamine <=> S-Adenosyl-homocysteine + H+ + Phosphatidyl-N-dimethylethanolamine in the cytosol. Phosphatidyl-N-Methylethanolamine N-Methyltransferase (EC 2.1.1.71), encoded by btt:HD73_5137.
- ps_BS + H+ <=> CO2 + Phosphatidylethanolamine in the cytosol. Phsophatidyl-L-serine carboxy-lyase (EC 4.1.1.65), encoded by lbi:LEPBI_I2554 or lbl:LBL_1850 or fnc:HMPREF0946_00892.
- CTP + 1,2-diacyl-sn-glycerol 3-phosphate <=> PPi + CDP-diacylglycerol in the cytosol. CTP:phosphatidate cytidyltransferase (EC 2.7.7.41), encoded by fnt:HMPREF0405_00473 or fnt:HMPREF0405_00457.

Genes: fnt:HMPREF0405_01760, fnt:HMPREF0405_01459, fnc:HMPREF0946_00394, gai:IMCC3135_25225, btt:HD73_5137, oan:Oant_1727, lbi:LEPBI_I2554, lbl:LBL_1850, fnc:HMPREF0946_00892, fnc:HMPREF0946_01304, fnc:HMPREF0946_00767, fnc:HMPREF0946_01753, fnt:HMPREF0405_01780, fnc:HMPREF0946_01633, fnt:HMPREF0405_00473, fnt:HMPREF0405_00457, fnc:HMPREF0946_00379